# Cardiolipin Biosynthesis CL(10:0/14:0/i-19:0/a-21:0) (SMP0599628)

Organism: Rattus norvegicus
Category: Metabolite Pathway / Metabolic
Propagated by homology from SMP0177768

## Description
Cardiolipin (CL) is an important component of the inner mitochondrial membrane where it constitutes about 20% of the total lipid composition. It is essential for the optimal function of numerous enzymes that are involved in mitochondrial energy metabolism (Wikipedia). Cardiolipin biosynthesis occurs mainly in the mitochondria, but there also exists an alternative synthesis route for CDP-diacylglycerol that takes place in the endoplasmic reticulum. This second route may supplement this pathway. All membrane-localized enzymes are coloured dark green in the image. First, dihydroxyacetone phosphate (or glycerone phosphate) from glycolysis is used by the cytosolic enzyme glycerol-3-phosphate dehydrogenase [NAD(+)] to synthesize sn-glycerol 3-phosphate. Second, the mitochondrial outer membrane enzyme glycerol-3-phosphate acyltransferase esterifies an acyl-group to the sn-1 position of sn-glycerol 3-phosphate to form 1-acyl-sn-glycerol 3-phosphate (lysophosphatidic acid or LPA). Third, the enzyme 1-acyl-sn-glycerol-3-phosphate acyltransferase converts LPA into phosphatidic acid (PA or 1,2-diacyl-sn-glycerol 3-phosphate) by esterifying an acyl-group to the sn-2 position of the glycerol backbone. PA is then transferred to the inner mitochondrial membrane to continue cardiolipin synthesis. Fourth, magnesium-dependent phosphatidate cytidylyltransferase catalyzes the conversion of PA into CDP-diacylglycerol. Fifth, CDP-diacylglycerol--glycerol-3-phosphate 3-phosphatidyltransferase synthesizes phosphatidylglycerophosphate (PGP). Sixth, phosphatidylglycerophosphatase and protein-tyrosine phosphatase dephosphorylates PGP to form phosphatidylglycerol (PG). Last, cardiolipin synthase catalyzes the synthesis of cardiolipin by transferring a phosphatidyl group from a second CDP-diacylglycerol to PG. It requires a divalent metal cation cofactor.

## References
PMID 15057822, PMID 22673903, PMID 15489334, PMID 15632090